SRR9206022.asm1 (Gibbons-Lab/2021_microbiome_course_data): Terpenoid backbone biosynthesis
Organism: an organism or community that the file does not name
4 reactions and 4 genes.
The model file names no subsystems; reactions are grouped by the subsystem or pathway that their identifiers have in BiGG, VMH, KEGG or MetaCyc, so a group may be only a fragment of its pathway.

- Geranylgeranyl diphosphate + Isopentenyl diphosphate => All trans Pentaprenyl diphosphate + Diphosphate in the cytosol. Geranylgeranyltranstransferase (EC 2.5.1.81), encoded by k141_638_5 or k141_716_11.
- Isopentenyl diphosphate + All trans Pentaprenyl diphosphate => All trans Hexaprenyl diphosphate + Diphosphate in the cytosol. Trans pentaprenyltranstransferase (EC 2.5.1.-), encoded by k141_716_11.
- Hydroxymethylglutaryl CoA => Acetoacetate + Acetyl-CoA in the cytosol. Hydroxymethylglutaryl-CoA lyase (EC 4.1.3.4), encoded by k141_65_43.
- 2-C-methyl-D-erythritol 2,4-cyclodiphosphate + NADPH => 1-hydroxy-2-methyl-2-(E)-butenyl 4-diphosphate + H2O + NADP+ in the cytosol. 2C-methyl-D-erythritol 2,4 cyclodiphosphate dehydratase, encoded by k141_326_34.